Inositol phosphate metabolism in Campylobacter jejuni subsp jejuni 1893
Subsystem of AGORA2 Campylobacter jejuni subsp jejuni 1893, a genome-scale metabolic model of Campylobacter jejuni subsp jejuni 1893, version 2.01. It holds 4 reactions and 4 genes.

- H2O + 1-phosphatidyl-1D-myo-inositol 3,4-bisphosphate(5-) → 1-phosphatidyl-1D-myo-inositol 3-phosphate(3-) + phosphate in the cytosol. 1-Phosphatidyl-1D-Myo-Inositol-3, 4-Bisphosphate 4-Phosphohydrolase (EC 3.1.3.66), encoded by CJE79_RS07255.
- H2O + 1D-myo-Inositol 3,4-bisphosphate → 1D-myo-inositol 3-phosphate(2-) + phosphate in the cytosol. Inositol-3, 4-Bisphosphate 4-Phosphatase (EC 3.1.3.66), encoded by CJE79_RS07255.
- H2O + myo-inositol hexakisphosphate(12-) ⇌ myo-inositol 1,3,4,5,6-pentakisphosphate(10-) + phosphate in the cytosol. myo-Inositol-hexakisphosphate 6-phosphohydrolase, encoded by CJE79_RS05830 or CJE79_RS05720.
- ATP + 1-phosphatidyl-1D-myo-inositol 4-phosphate(3-) ⇌ ADP + H+ + phosphatidylinositol 4,5-bisphosphate in the cytosol. ATP:1-phosphatidyl-1D-myo-inositol-4-phosphate 5-phosphotransferase, encoded by WP_002868690.1.

Genes: CJE79_RS07255, CJE79_RS05830, CJE79_RS05720, WP_002868690.1